Pathway: Biosynthesis of secondary metabolites - Fructilactobacillus cliffordii
KEGG pathway fcli01110
Organism: Fructilactobacillus cliffordii (Prokaryotes > Bacteria > Bacilli > Fructilactobacillus)
Projected from a reference pathway through KEGG orthologs, so not all of it need apply to this organism.
Class: Pathway map

Tryptophan biosynthesis, chorismate => tryptophan (module M00023, complete in this genome):
(1) Chorismate <=> Anthranilate. Chorismate + Ammonia <=> Anthranilate + Pyruvate + H2O (R00985, EC 4.1.3.27). Catalysed by anthranilate synthase component I: M3M38_06440; anthranilate synthase component II: M3M38_06435. Alternatively: Chorismate + L-Glutamine <=> Anthranilate + Pyruvate + L-Glutamate (R00986, EC 4.1.3.27). Catalysed by anthranilate synthase component I: M3M38_06440; anthranilate synthase component II: M3M38_06435.
(2) Anthranilate <=> N-(5-Phospho-D-ribosyl)anthranilate. N-(5-Phospho-D-ribosyl)anthranilate + Diphosphate <=> Anthranilate + 5-Phospho-alpha-D-ribose 1-diphosphate (R01073, EC 2.4.2.18). Catalysed by anthranilate phosphoribosyltransferase: trpD (M3M38_06445).
(3) N-(5-Phospho-D-ribosyl)anthranilate <=> 1-(2-Carboxyphenylamino)-1-deoxy-D-ribulose 5-phosphate (R03509, EC 5.3.1.24). Catalysed by phosphoribosylanthranilate isomerase: M3M38_06455.
(4) 1-(2-Carboxyphenylamino)-1-deoxy-D-ribulose 5-phosphate <=> Indoleglycerol phosphate. 1-(2-Carboxyphenylamino)-1-deoxy-D-ribulose 5-phosphate <=> Indoleglycerol phosphate + CO2 + H2O (R03508, EC 4.1.1.48). Catalysed by indole-3-glycerol phosphate synthase: trpC (M3M38_06450).
(5) Indoleglycerol phosphate <=> L-Tryptophan. L-Serine + Indoleglycerol phosphate <=> L-Tryptophan + D-Glyceraldehyde 3-phosphate + H2O (R02722, EC 4.2.1.20). Catalysed by tryptophan synthase alpha chain: trpA (M3M38_06465); tryptophan synthase beta chain: trpB (M3M38_06460).

C10-C20 isoprenoid biosynthesis, bacteria (module M00364, complete in this genome):
(1) Dimethylallyl diphosphate + Isopentenyl diphosphate <=> Geranyl diphosphate. Dimethylallyl diphosphate + Isopentenyl diphosphate <=> Diphosphate + Geranyl diphosphate (R01658, EC 2.5.1.1). Catalysed by geranylgeranyl diphosphate synthase, type II: M3M38_01100.
(2) Geranyl diphosphate + Isopentenyl diphosphate <=> trans,trans-Farnesyl diphosphate. Geranyl diphosphate + Isopentenyl diphosphate <=> Diphosphate + trans,trans-Farnesyl diphosphate (R02003, EC 2.5.1.10). Catalysed by geranylgeranyl diphosphate synthase, type II: M3M38_01100.
(3) trans,trans-Farnesyl diphosphate + Isopentenyl diphosphate <=> Geranylgeranyl diphosphate. trans,trans-Farnesyl diphosphate + Isopentenyl diphosphate <=> Diphosphate + Geranylgeranyl diphosphate (R02061, EC 2.5.1.29). Catalysed by geranylgeranyl diphosphate synthase, type II: M3M38_01100.

Riboflavin biosynthesis, plants and bacteria, GTP => riboflavin/FMN/FAD (module M00125, partly present):
(1) GTP <=> 2,5-Diamino-6-(5-phospho-D-ribosylamino)pyrimidin-4(3H)-one. GTP + 4 H2O <=> Formate + 2,5-Diamino-6-(5-phospho-D-ribosylamino)pyrimidin-4(3H)-one + 2 Orthophosphate (R00425, EC 3.5.4.25). Catalysed by 3,4-dihydroxy 2-butanone 4-phosphate synthase / GTP cyclohydrolase II: ribA (M3M38_02065).
(2) 2,5-Diamino-6-(5-phospho-D-ribosylamino)pyrimidin-4(3H)-one <=> 5-Amino-6-(5'-phosphoribosylamino)uracil. 2,5-Diamino-6-(5-phospho-D-ribosylamino)pyrimidin-4(3H)-one + H2O <=> 5-Amino-6-(5'-phosphoribosylamino)uracil + Ammonia (R03459, EC 3.5.4.26). Catalysed by diaminohydroxyphosphoribosylaminopyrimidine deaminase / 5-amino-6-(5-phosphoribosylamino)uracil reductase: ribD (M3M38_02075).
(3) 5-Amino-6-(5'-phosphoribosylamino)uracil <=> 5-Amino-6-(5'-phospho-D-ribitylamino)uracil. 5-Amino-6-(5'-phospho-D-ribitylamino)uracil + NADP+ <=> 5-Amino-6-(5'-phosphoribosylamino)uracil + NADPH + H+ (R03458, EC 1.1.1.193). Catalysed by diaminohydroxyphosphoribosylaminopyrimidine deaminase / 5-amino-6-(5-phosphoribosylamino)uracil reductase: ribD.
(4) 5-Amino-6-(5'-phospho-D-ribitylamino)uracil <=> 5-Amino-6-(1-D-ribitylamino)uracil. Reaction R07280. No gene is listed for this step.
(5) New starting compound: D-Ribulose 5-phosphate <=> L-3,4-Dihydroxybutan-2-one 4-phosphate. D-Ribulose 5-phosphate <=> L-3,4-Dihydroxybutan-2-one 4-phosphate + Formate (R07281, EC 4.1.99.12). Catalysed by 3,4-dihydroxy 2-butanone 4-phosphate synthase / GTP cyclohydrolase II: ribA.
(6) 5-Amino-6-(1-D-ribitylamino)uracil + L-3,4-Dihydroxybutan-2-one 4-phosphate <=> 6,7-Dimethyl-8-(D-ribityl)lumazine. 5-Amino-6-(1-D-ribitylamino)uracil + L-3,4-Dihydroxybutan-2-one 4-phosphate <=> 6,7-Dimethyl-8-(D-ribityl)lumazine + 2 H2O + Orthophosphate (R04457, EC 2.5.1.78). Catalysed by 6,7-dimethyl-8-ribityllumazine synthase: ribH (M3M38_02060).
(7) 6,7-Dimethyl-8-(D-ribityl)lumazine <=> Riboflavin. 2 6,7-Dimethyl-8-(D-ribityl)lumazine <=> Riboflavin + 5-Amino-6-(1-D-ribitylamino)uracil (R00066, EC 2.5.1.9). Catalysed by riboflavin synthase: M3M38_02070.
(8) Riboflavin <=> FMN. ATP + Riboflavin <=> ADP + FMN (R00549, EC 2.7.1.26). Catalysed by riboflavin kinase / FMN adenylyltransferase: ribF (M3M38_00375).
(9) FMN <=> FAD. ATP + FMN <=> Diphosphate + FAD (R00161, EC 2.7.7.2). Catalysed by riboflavin kinase / FMN adenylyltransferase: ribF.

Menaquinone biosynthesis, chorismate (+ polyprenyl-PP) => menaquinol (module M00116, partly present):
(1) Chorismate <=> Isochorismate (R01717, EC 5.4.4.2). Catalysed by menaquinone-specific isochorismate synthase: M3M38_04800.
(2) Isochorismate <=> 2-Succinyl-5-enolpyruvyl-6-hydroxy-3-cyclohexene-1-carboxylate. Isochorismate + 2-Oxoglutarate <=> 2-Succinyl-5-enolpyruvyl-6-hydroxy-3-cyclohexene-1-carboxylate + CO2 (R08165, EC 2.2.1.9). Catalysed by 2-succinyl-5-enolpyruvyl-6-hydroxy-3-cyclohexene-1-carboxylate synthase: menD (M3M38_04795).
(3) 2-Succinyl-5-enolpyruvyl-6-hydroxy-3-cyclohexene-1-carboxylate <=> (1R,6R)-6-Hydroxy-2-succinylcyclohexa-2,4-diene-1-carboxylate. 2-Succinyl-5-enolpyruvyl-6-hydroxy-3-cyclohexene-1-carboxylate <=> (1R,6R)-6-Hydroxy-2-succinylcyclohexa-2,4-diene-1-carboxylate + Pyruvate (R08166, EC 4.2.99.20). Catalysed by 2-succinyl-6-hydroxy-2,4-cyclohexadiene-1-carboxylate synthase: menH (M3M38_04790).
(4) (1R,6R)-6-Hydroxy-2-succinylcyclohexa-2,4-diene-1-carboxylate <=> 2-Succinylbenzoate. 2-Succinylbenzoate + H2O <=> (1R,6R)-6-Hydroxy-2-succinylcyclohexa-2,4-diene-1-carboxylate (R04031, EC 4.2.1.113). Catalysed by o-succinylbenzoate synthase: M3M38_04785.
(5) 2-Succinylbenzoate <=> 2-Succinylbenzoyl-CoA. ATP + 2-Succinylbenzoate + CoA <=> AMP + Diphosphate + 2-Succinylbenzoyl-CoA (R04030, EC 6.2.1.26). Catalysed by o-succinylbenzoate---CoA ligase: M3M38_04650.
(6) 2-Succinylbenzoyl-CoA <=> 1,4-Dihydroxy-2-naphthoyl-CoA. 2-Succinylbenzoyl-CoA <=> 1,4-Dihydroxy-2-naphthoyl-CoA + H2O (R07263, EC 4.1.3.36). Catalysed by naphthoate synthase: menB (M3M38_04655).
(7) 1,4-Dihydroxy-2-naphthoyl-CoA <=> 1,4-Dihydroxy-2-naphthoate. 1,4-Dihydroxy-2-naphthoyl-CoA + H2O <=> 1,4-Dihydroxy-2-naphthoate + CoA (R07262, EC 3.1.2.28). Catalysed by 1,4-dihydroxy-2-naphthoyl-CoA hydrolase: M3M38_04660.
(8) 1,4-Dihydroxy-2-naphthoate + all-trans-Polyprenyl diphosphate <=> Demethylmenaquinol. all-trans-Polyprenyl diphosphate + 1,4-Dihydroxy-2-naphthoate <=> Demethylmenaquinol + Diphosphate + CO2 (R10757, EC 2.5.1.74). Catalysed by 1,4-dihydroxy-2-naphthoate polyprenyltransferase: M3M38_04355.
(9) Demethylmenaquinol <=> Menaquinol. Reaction R09736. No gene is listed for this step.

Lysine biosynthesis, DAP aminotransferase pathway, aspartate => lysine (module M00527, partly present):
(1) L-Aspartate <=> 4-Phospho-L-aspartate. ATP + L-Aspartate <=> ADP + 4-Phospho-L-aspartate (R00480, EC 2.7.2.4). Catalysed by aspartate kinase: M3M38_04135.
(2) 4-Phospho-L-aspartate <=> L-Aspartate 4-semialdehyde. L-Aspartate 4-semialdehyde + Orthophosphate + NADP+ <=> 4-Phospho-L-aspartate + NADPH + H+ (R02291, EC 1.2.1.11). Catalysed by aspartate-semialdehyde dehydrogenase: M3M38_04105.
(3) L-Aspartate 4-semialdehyde <=> (2S,4S)-4-Hydroxy-2,3,4,5-tetrahydrodipicolinate. L-Aspartate 4-semialdehyde + Pyruvate <=> (2S,4S)-4-Hydroxy-2,3,4,5-tetrahydrodipicolinate + H2O (R10147, EC 4.3.3.7). Catalysed by 4-hydroxy-tetrahydrodipicolinate synthase: dapA (M3M38_04115).
(4) (2S,4S)-4-Hydroxy-2,3,4,5-tetrahydrodipicolinate <=> 2,3,4,5-Tetrahydrodipicolinate. 2,3,4,5-Tetrahydrodipicolinate + NAD+ + H2O <=> (2S,4S)-4-Hydroxy-2,3,4,5-tetrahydrodipicolinate + NADH + H+ (R04198, EC 1.17.1.8). Catalysed by 4-hydroxy-tetrahydrodipicolinate reductase: dapB (M3M38_04110). Alternatively: 2,3,4,5-Tetrahydrodipicolinate + NADP+ + H2O <=> (2S,4S)-4-Hydroxy-2,3,4,5-tetrahydrodipicolinate + NADPH + H+ (R04199, EC 1.17.1.8). Catalysed by 4-hydroxy-tetrahydrodipicolinate reductase: dapB.
(5) 2,3,4,5-Tetrahydrodipicolinate <=> LL-2,6-Diaminoheptanedioate. Reaction R07613. No gene is listed for this step.
(6) LL-2,6-Diaminoheptanedioate <=> meso-2,6-Diaminoheptanedioate (R02735, EC 5.1.1.7). Catalysed by diaminopimelate epimerase: dapF (M3M38_04140).
(7) meso-2,6-Diaminoheptanedioate <=> L-Lysine. meso-2,6-Diaminoheptanedioate <=> L-Lysine + CO2 (R00451, EC 4.1.1.20). Catalysed by diaminopimelate decarboxylase: lysA (M3M38_04130).

C5 isoprenoid biosynthesis, mevalonate pathway (module M00095, partly present):
(1) Acetyl-CoA <=> Acetoacetyl-CoA. 2 Acetyl-CoA <=> CoA + Acetoacetyl-CoA (R00238, EC 2.3.1.9). Catalysed by acetyl-CoA C-acetyltransferase: M3M38_04715.
(2) Acetoacetyl-CoA + Acetyl-CoA <=> (S)-3-Hydroxy-3-methylglutaryl-CoA. (S)-3-Hydroxy-3-methylglutaryl-CoA + CoA <=> Acetyl-CoA + H2O + Acetoacetyl-CoA (R01978, EC 2.3.3.10). Catalysed by hydroxymethylglutaryl-CoA synthase: M3M38_00115.
(3) (S)-3-Hydroxy-3-methylglutaryl-CoA <=> (R)-Mevalonate. Reaction R02082. No gene is listed for this step.
(4) (R)-Mevalonate <=> (R)-5-Phosphomevalonate. ATP + (R)-Mevalonate <=> ADP + (R)-5-Phosphomevalonate (R02245, EC 2.7.1.36). Catalysed by mevalonate kinase: mvk (M3M38_00915).
(5) (R)-5-Phosphomevalonate <=> (R)-5-Diphosphomevalonate. ATP + (R)-5-Phosphomevalonate <=> ADP + (R)-5-Diphosphomevalonate (R03245, EC 2.7.4.2). Catalysed by phosphomevalonate kinase: M3M38_00925.
(6) (R)-5-Diphosphomevalonate <=> Isopentenyl diphosphate. ATP + (R)-5-Diphosphomevalonate <=> ADP + Orthophosphate + Isopentenyl diphosphate + CO2 (R01121, EC 4.1.1.33). Catalysed by diphosphomevalonate decarboxylase: mvaD (M3M38_00920).
(7) Isopentenyl diphosphate <=> Dimethylallyl diphosphate (R01123, EC 5.3.3.2). Catalysed by isopentenyl-diphosphate Delta-isomerase: fni (M3M38_00930).

Ornithine-ammonia cycle (module M00978, partly present):
(1) Ammonia <=> L-Glutamine. ATP + L-Glutamate + Ammonia <=> ADP + Orthophosphate + L-Glutamine (R00253, EC 6.3.1.2). Catalysed by glutamine synthetase: glnA (M3M38_02895).
(2) L-Glutamine <=> Carbamoyl phosphate. 2 ATP + L-Glutamine + HCO3- + H2O <=> 2 ADP + Orthophosphate + L-Glutamate + Carbamoyl phosphate (R00575, EC 6.3.5.5). Catalysed by carbamoyl-phosphate synthase large subunit: M3M38_00830, carB (M3M38_04240); carbamoyl-phosphate synthase small subunit: M3M38_00835, M3M38_04245.
(3) Carbamoyl phosphate <=> L-Citrulline. Reaction R01398. No gene is listed for this step.
(4) L-Citrulline <=> N-(L-Arginino)succinate. Reaction R01954. No gene is listed for this step.
(5) N-(L-Arginino)succinate <=> L-Arginine. N-(L-Arginino)succinate <=> Fumarate + L-Arginine (R01086, EC 4.3.2.1). Catalysed by argininosuccinate lyase: argH (M3M38_00775).
(6) L-Arginine <=> CO2 + Ammonia. Reaction R13308. No gene is listed for this step.

Further reactions:
(S)-3-Hydroxy-3-methylglutaryl-CoA <=> (R)-Mevalonate. (R)-Mevalonate + CoA + 2 NAD+ <=> (S)-3-Hydroxy-3-methylglutaryl-CoA + 2 NADH + 2 H+ (R02081, EC 1.1.1.88). Catalysed by hydroxymethylglutaryl-CoA reductase: M3M38_03135.
Pyruvate <=> (S)-2-Acetolactate. (S)-2-Acetolactate + CO2 <=> 2 Pyruvate (R00226, EC 2.2.1.6). Catalysed by acetolactate synthase I/II/III large subunit: alsS (M3M38_01980).
2-Oxobutanoate <=> (S)-2-Aceto-2-hydroxybutanoate. Pyruvate + 2-Oxobutanoate <=> (S)-2-Aceto-2-hydroxybutanoate + CO2 (R08648, EC 2.2.1.6). Catalysed by acetolactate synthase I/II/III large subunit: alsS.
Hydrogen peroxide <=> Oxygen. 2 Hydrogen peroxide <=> Oxygen + 2 H2O (R00009, EC 1.11.1.6). Catalysed by catalase: M3M38_04185.
Glyoxylate + L-Glutamate <=> 2-Oxoglutarate + Glycine. Glycine + 2-Oxoglutarate <=> Glyoxylate + L-Glutamate (R00372, EC 2.6.1.-). Catalysed by 2-aminoadipate transaminase: M3M38_05135.
Glycine <=> L-Serine. 5,10-Methylenetetrahydrofolate + Glycine + H2O <=> Tetrahydrofolate + L-Serine (R00945, EC 2.1.2.1). Catalysed by glycine hydroxymethyltransferase: M3M38_01935, M3M38_05645.
D-Fructose 6-phosphate <=> D-Mannose 6-phosphate. D-Mannose 6-phosphate <=> D-Fructose 6-phosphate (R00772, EC 5.3.1.8). Catalysed by mannose-6-phosphate isomerase: M3M38_05870.
Anthraniloyl-CoA <=> 2-Methylquinolin-4-ol. Anthraniloyl-CoA + 2 Malonyl-CoA <=> 2-Methylquinolin-4-ol + 3 CO2 + 3 CoA (R12049, EC 2.3.1.-). Catalysed by acyl carrier protein: M3M38_01015, M3M38_03595, M3M38_03655.
Indoleglycerol phosphate <=> Indole. Indoleglycerol phosphate <=> Indole + D-Glyceraldehyde 3-phosphate (R02340, EC 4.2.1.20). Catalysed by tryptophan synthase alpha chain: trpA; tryptophan synthase beta chain: trpB.
L-Methionine <=> S-Adenosyl-L-methionine. Orthophosphate + Diphosphate + S-Adenosyl-L-methionine <=> ATP + L-Methionine + H2O (R00177, EC 2.5.1.6). Catalysed by S-adenosylmethionine synthetase: metK (M3M38_00145).
Shikimate <=> Shikimate 3-phosphate. ATP + Shikimate <=> ADP + Shikimate 3-phosphate (R02412, EC 2.7.1.71). Catalysed by shikimate kinase: M3M38_05050.
Shikimate 3-phosphate <=> 5-O-(1-Carboxyvinyl)-3-phosphoshikimate. Phosphoenolpyruvate + Shikimate 3-phosphate <=> Orthophosphate + 5-O-(1-Carboxyvinyl)-3-phosphoshikimate (R03460, EC 2.5.1.19). Catalysed by 3-phosphoshikimate 1-carboxyvinyltransferase: aroA (M3M38_05040).
5-O-(1-Carboxyvinyl)-3-phosphoshikimate <=> Chorismate. 5-O-(1-Carboxyvinyl)-3-phosphoshikimate <=> Chorismate + Orthophosphate (R01714, EC 4.2.3.5). Catalysed by chorismate synthase: aroC (M3M38_05030).
2-Dehydropantoate <=> (R)-Pantoate. (R)-Pantoate + NADP+ <=> 2-Dehydropantoate + NADPH + H+ (R02472, EC 1.1.1.169). Catalysed by 2-dehydropantoate 2-reductase: M3M38_05130.
Chorismate <=> Prephenate (R01715, EC 5.4.99.5). Catalysed by chorismate mutase: M3M38_05025; chorismate mutase: M3M38_00175.
L-Glutamate + L-Cysteine => gamma-L-Glutamyl-L-cysteine. ATP + L-Glutamate + L-Cysteine <=> ADP + Orthophosphate + gamma-L-Glutamyl-L-cysteine (R00894, EC 6.3.2.2). Catalysed by glutamate---cysteine ligase: M3M38_01250.
trans,trans-Farnesyl diphosphate <=> di-trans,poly-cis-Undecaprenyl diphosphate. trans,trans-Farnesyl diphosphate + 8 Isopentenyl diphosphate <=> di-trans,poly-cis-Undecaprenyl diphosphate + 8 Diphosphate (R06447, EC 2.5.1.31). Catalysed by undecaprenyl diphosphate synthase: M3M38_00315.
Acyl-carrier protein + Malonyl-CoA <=> Malonyl-[acyl-carrier protein]. Malonyl-CoA + Acyl-carrier protein <=> CoA + Malonyl-[acyl-carrier protein] (R01626, EC 2.3.1.39). Catalysed by [acyl-carrier-protein] S-malonyltransferase: M3M38_03590.
Acetyl-CoA <=> Malonyl-CoA. ATP + Acetyl-CoA + HCO3- <=> ADP + Orthophosphate + Malonyl-CoA (R00742, EC 6.4.1.2). Catalysed by acetyl-CoA carboxylase, biotin carboxylase subunit: M3M38_03565; acetyl-CoA carboxylase carboxyl transferase subunit alpha: M3M38_03555; acetyl-CoA carboxylase carboxyl transferase subunit beta: M3M38_03560; acetyl-CoA carboxylase biotin carboxyl carrier protein: M3M38_03575.
Malonyl-CoA <=> Dodecanoyl-[acyl-carrier protein]. Malonyl-CoA + Acetyl-CoA <=> Dodecanoyl-[acyl-carrier protein] (R11671). Catalysed by 3-oxoacyl-[acyl-carrier protein] reductase: fabG (M3M38_03585); enoyl-[acyl-carrier protein] reductase I: fabI (M3M38_03550); [acyl-carrier-protein] S-malonyltransferase: M3M38_03590.
Pyruvate <=> Phosphoenolpyruvate. ATP + Pyruvate <=> ADP + Phosphoenolpyruvate (R00200, EC 2.7.1.40). Catalysed by pyruvate kinase: pyk (M3M38_00575).
Dimethylallyl diphosphate <=> tRNA containing 6-isopentenyladenosine. Dimethylallyl diphosphate + tRNA adenine <=> Diphosphate + tRNA containing 6-isopentenyladenosine (R01122, EC 2.5.1.75). Catalysed by tRNA dimethylallyltransferase: miaA (M3M38_01160).
Menaquinone <=> Menaquinol. Menaquinone + H+ + NADH <=> Menaquinol + NAD+ (R02964, EC 1.6.5.2). Catalysed by NAD(P)H dehydrogenase (quinone): M3M38_03805.
Phylloquinol <=> Phylloquinone. Phylloquinone + NADH + H+ <=> Phylloquinol + NAD+ (R03816, EC 1.6.5.2). Catalysed by NAD(P)H dehydrogenase (quinone): M3M38_03805.
(S)-2-Acetolactate <=> (R)-Acetoin. (S)-2-Acetolactate <=> (R)-Acetoin + CO2 (R02948, EC 4.1.1.5). Catalysed by acetolactate decarboxylase: budA (M3M38_01975).
Diacetyl <=> (S)-Acetoin. Diacetyl + NADH + H+ <=> (S)-Acetoin + NAD+ (R09078, EC 1.1.1.304). Catalysed by meso-butanediol dehydrogenase / (S,S)-butanediol dehydrogenase / diacetyl reductase: M3M38_00410, M3M38_06525.
3-Phospho-D-glycerate <=> 3-Phospho-D-glyceroyl phosphate. ATP + 3-Phospho-D-glycerate <=> ADP + 3-Phospho-D-glyceroyl phosphate (R01512, EC 2.7.2.3). Catalysed by phosphoglycerate kinase: M3M38_02470.
3-Phospho-D-glycerate <=> 3-Phosphonooxypyruvate. 3-Phospho-D-glycerate + NAD+ <=> 3-Phosphonooxypyruvate + NADH + H+ (R01513, EC 1.1.1.95). Catalysed by D-3-phosphoglycerate dehydrogenase / 2-oxoglutarate reductase: M3M38_06500.
L-Cystathionine <=> L-Homocysteine. L-Cystathionine + H2O <=> L-Homocysteine + Ammonia + Pyruvate (R01286, EC 4.4.1.13). Catalysed by cysteine-S-conjugate beta-lyase: M3M38_06470.
L-Homocysteine <=> L-Methionine. S-Methyl-L-methionine + L-Homocysteine <=> 2 L-Methionine (R11063, EC 2.1.1.10). Catalysed by homocysteine S-methyltransferase: mmuM (M3M38_02735).
2-Phospho-D-glycerate <=> Phosphoenolpyruvate. 2-Phospho-D-glycerate <=> Phosphoenolpyruvate + H2O (R00658, EC 4.2.1.11). Catalysed by enolase 1/2/3: eno (M3M38_02460).
2-Phospho-D-glycerate <=> 3-Phospho-D-glycerate (R01518, EC 5.4.2.11). Catalysed by 2,3-bisphosphoglycerate-dependent phosphoglycerate mutase: M3M38_02840, M3M38_03215.
Ammonia <=> L-Glutamine. L-Glutamine + H2O <=> L-Glutamate + Ammonia (R00256, EC 3.5.1.2, 6.3.5.5). Catalysed by carbamoyl-phosphate synthase large subunit: M3M38_00830, carB; carbamoyl-phosphate synthase small subunit: M3M38_00835, M3M38_04245; phosphoribosylformylglycinamidine synthase subunit PurQ / glutaminase: purQ (M3M38_05975).
L-Proline <=> (S)-1-Pyrroline-5-carboxylate. L-Proline + NAD+ <=> (S)-1-Pyrroline-5-carboxylate + NADH + H+ (R01248, EC 1.5.1.2). Catalysed by pyrroline-5-carboxylate reductase: proC (M3M38_03755).
L-Proline <=> (S)-1-Pyrroline-5-carboxylate. L-Proline + NADP+ <=> (S)-1-Pyrroline-5-carboxylate + NADPH + H+ (R01251, EC 1.5.1.2). Catalysed by pyrroline-5-carboxylate reductase: proC.
ATP + Glycerol <=> ADP + sn-Glycerol 3-phosphate (R00847, EC 2.7.1.30). Catalysed by glycerol kinase: glpK (M3M38_00945).
Links Glycerol and Glycerone. Glycerol + NAD+ <=> Glycerone + NADH + H+ (R01034, EC 1.1.1.6). Catalysed by glycerol dehydrogenase: M3M38_05290.
Phosphatidate <=> CDP-diacylglycerol. CTP + Phosphatidate <=> Diphosphate + CDP-diacylglycerol (R01799, EC 2.7.7.41). Catalysed by phosphatidate cytidylyltransferase: M3M38_00320.
Phosphatidate <=> 1-Acyl-sn-glycerol 3-phosphate. Phosphatidate + CoA <=> 1-Acyl-sn-glycerol 3-phosphate + Acyl-CoA (R02241, EC 2.3.1.51). Catalysed by 1-acyl-sn-glycerol-3-phosphate acyltransferase: M3M38_00275.
1,2-Diacyl-sn-glycerol <=> Phosphatidate. ATP + 1,2-Diacyl-sn-glycerol <=> ADP + Phosphatidate (R02240, EC 2.7.1.107). Catalysed by diacylglycerol kinase (ATP): M3M38_06365.
sn-Glycerol 3-phosphate <=> Glycerone phosphate. sn-Glycerol 3-phosphate + NAD+ <=> Glycerone phosphate + NADH + H+ (R00842, EC 1.1.1.94). Catalysed by glycerol-3-phosphate dehydrogenase (NAD(P)+): M3M38_02525.
sn-Glycerol 3-phosphate <=> Glycerone phosphate. sn-Glycerol 3-phosphate + NADP+ <=> Glycerone phosphate + NADPH + H+ (R00844, EC 1.1.1.94). Catalysed by glycerol-3-phosphate dehydrogenase (NAD(P)+): M3M38_02525.
sn-Glycerol 3-phosphate <=> 1-Acyl-sn-glycerol 3-phosphate. Acyl phosphate + sn-Glycerol 3-phosphate <=> 1-Acyl-sn-glycerol 3-phosphate + Orthophosphate (R12241, EC 2.3.1.275). Catalysed by acyl phosphate:glycerol-3-phosphate acyltransferase: plsY (M3M38_00720).
D-Ribulose 5-phosphate <=> D-Xylulose 5-phosphate (R01529, EC 5.1.3.1). Catalysed by ribulose-phosphate 3-epimerase: rpe (M3M38_01050).
D-Fructose 1,6-bisphosphate <=> Glycerone phosphate + D-Glyceraldehyde 3-phosphate (R01068, EC 4.1.2.13). Catalysed by fructose-bisphosphate aldolase, class II: M3M38_04175.
D-Glyceraldehyde 3-phosphate <=> Glycerone phosphate (R01015, EC 5.3.1.1). Catalysed by triosephosphate isomerase (TIM): tpiA (M3M38_02465).
D-Glyceraldehyde 3-phosphate <=> 3-Phospho-D-glyceroyl phosphate. D-Glyceraldehyde 3-phosphate + Orthophosphate + NAD+ <=> 3-Phospho-D-glyceroyl phosphate + NADH + H+ (R01061, EC 1.2.1.12). Catalysed by glyceraldehyde 3-phosphate dehydrogenase (phosphorylating): gap (M3M38_02475).
D-Ribose 5-phosphate <=> 5-Phospho-alpha-D-ribose 1-diphosphate. ATP + D-Ribose 5-phosphate <=> AMP + 5-Phospho-alpha-D-ribose 1-diphosphate (R01049, EC 2.7.6.1). Catalysed by ribose-phosphate pyrophosphokinase: M3M38_03065, M3M38_07025.
D-Ribose 5-phosphate <=> D-Ribulose 5-phosphate (R01056, EC 5.3.1.6). Catalysed by ribose 5-phosphate isomerase A: rpiA (M3M38_02830).
L-2-Aminoadipate <=> 2-Oxoadipate. L-2-Aminoadipate + 2-Oxoglutarate <=> 2-Oxoadipate + L-Glutamate (R01939, EC 2.6.1.39). Catalysed by 2-aminoadipate transaminase: M3M38_05135.
Indole <=> L-Tryptophan. L-Serine + Indole <=> L-Tryptophan + H2O (R00674, EC 4.2.1.20). Catalysed by tryptophan synthase alpha chain: trpA; tryptophan synthase beta chain: trpB.
L-Arginine <=> L-Citrulline. L-Arginine + H2O <=> L-Citrulline + Ammonia (R00552, EC 3.5.3.6). Catalysed by arginine deiminase: M3M38_06615.
Prephenate <=> 3-(4-Hydroxyphenyl)pyruvate. Prephenate + NAD+ <=> 3-(4-Hydroxyphenyl)pyruvate + CO2 + NADH + H+ (R01728, EC 1.3.1.12). Catalysed by prephenate dehydrogenase: M3M38_05045.
(S)-Malate <=> Fumarate. (S)-Malate <=> Fumarate + H2O (R01082, EC 4.2.1.2). Catalysed by fumarate hydratase, class II: M3M38_03620.
D-Glucose 1-phosphate <=> alpha-D-Glucose 6-phosphate (R00959, EC 5.4.2.2). Catalysed by phosphoglucomutase: M3M38_03745.
alpha-D-Glucose 6-phosphate <=> beta-D-Glucose 6-phosphate (R02739, EC 5.3.1.9). Catalysed by glucose-6-phosphate isomerase: M3M38_02120.
beta-D-Glucose 6-phosphate <=> D-Glucono-1,5-lactone 6-phosphate. beta-D-Glucose 6-phosphate + NADP+ <=> D-Glucono-1,5-lactone 6-phosphate + NADPH + H+ (R02736, EC 1.1.1.363, 1.1.1.49). Catalysed by glucose-6-phosphate 1-dehydrogenase: zwf (M3M38_04080).
D-Glucono-1,5-lactone 6-phosphate <=> 6-Phospho-D-gluconate. D-Glucono-1,5-lactone 6-phosphate + H2O <=> 6-Phospho-D-gluconate (R02035, EC 3.1.1.31). Catalysed by 6-phosphogluconolactonase: M3M38_02365.
6-Phospho-D-gluconate <=> D-Ribulose 5-phosphate. 6-Phospho-D-gluconate + NADP+ <=> D-Ribulose 5-phosphate + CO2 + NADPH + H+ (R01528, EC 1.1.1.44). Catalysed by 6-phosphogluconate dehydrogenase: gndA (M3M38_04085).
6-Phospho-D-gluconate <=> D-Ribulose 5-phosphate. 6-Phospho-D-gluconate + NAD+ <=> D-Ribulose 5-phosphate + CO2 + NADH + H+ (R10221, EC 1.1.1.343). Catalysed by 6-phosphogluconate dehydrogenase: gndA.
beta-D-Glucose 6-phosphate <=> D-Glucono-1,5-lactone 6-phosphate. beta-D-Glucose 6-phosphate + NAD+ <=> D-Glucono-1,5-lactone 6-phosphate + NADH + H+ (R10907, EC 1.1.1.363). Catalysed by glucose-6-phosphate 1-dehydrogenase: zwf.
alpha-D-Glucose 6-phosphate <=> beta-D-Fructose 6-phosphate (R02740, EC 5.3.1.9). Catalysed by glucose-6-phosphate isomerase: M3M38_02120.
alpha-D-Glucose 6-phosphate <=> D-Fructose 6-phosphate (R13199, EC 5.3.1.9). Catalysed by glucose-6-phosphate isomerase: M3M38_02120.
D-Glucose 1-phosphate <=> D-Glucose 6-phosphate (R08639, EC 5.4.2.2). Catalysed by phosphoglucomutase: M3M38_03745.
D-Glucose 6-phosphate <=> D-Glucose. ATP + D-Glucose <=> ADP + D-Glucose 6-phosphate (R00299, EC 2.7.1.2). Catalysed by glucokinase: M3M38_01175.
D-Gluconic acid <=> 6-Phospho-D-gluconate. ATP + D-Gluconic acid <=> ADP + 6-Phospho-D-gluconate (R01737, EC 2.7.1.12). Catalysed by gluconokinase: gntK (M3M38_06475).
D-Glucose 6-phosphate <=> D-Fructose 6-phosphate (R00771, EC 5.3.1.9). Catalysed by glucose-6-phosphate isomerase: M3M38_02120.
AMP <=> ADP. ATP + AMP <=> 2 ADP (R00127, EC 2.7.4.3). Catalysed by adenylate kinase: M3M38_06225.
IMP <=> 1-(5'-Phosphoribosyl)-5-formamido-4-imidazolecarboxamide. IMP + H2O <=> 1-(5'-Phosphoribosyl)-5-formamido-4-imidazolecarboxamide (R01127, EC 3.5.4.10). Catalysed by phosphoribosylaminoimidazolecarboxamide formyltransferase / IMP cyclohydrolase: purH (M3M38_06000).
IMP <=> Xanthosine 5'-phosphate. IMP + NAD+ + H2O <=> Xanthosine 5'-phosphate + NADH + H+ (R01130, EC 1.1.1.205). Catalysed by IMP dehydrogenase: M3M38_03960.
Xanthosine 5'-phosphate <=> Xanthine. Xanthosine 5'-phosphate + Diphosphate <=> Xanthine + 5-Phospho-alpha-D-ribose 1-diphosphate (R02142, EC 2.4.2.22, 2.4.2.8). Catalysed by hypoxanthine phosphoribosyltransferase: hpt (M3M38_02955); xanthine phosphoribosyltransferase: M3M38_06090.
L-Asparagine <=> L-Aspartate. L-Asparagine + H2O <=> L-Aspartate + Ammonia (R00485, EC 3.5.1.1). Catalysed by L-asparaginase: M3M38_05590.
L-Asparagine <=> L-Aspartate. ATP + L-Aspartate + L-Glutamine + H2O <=> AMP + Diphosphate + L-Asparagine + L-Glutamate (R00578, EC 6.3.5.4). Catalysed by asparagine synthase (glutamine-hydrolysing): asnB (M3M38_05685).
(S)-Lactate <=> Pyruvate. (S)-Lactate + NAD+ <=> Pyruvate + NADH + H+ (R00703, EC 1.1.1.27). Catalysed by L-lactate dehydrogenase: M3M38_02730, M3M38_06025.
Ethanol <=> Acetaldehyde. Ethanol + NAD+ <=> Acetaldehyde + NADH + H+ (R00754, EC 1.1.1.1). Catalysed by acetaldehyde dehydrogenase / alcohol dehydrogenase: adhE (M3M38_03460); alcohol dehydrogenase, propanol-preferring: adhP (M3M38_03465).
5-Phosphoribosylamine <=> 5-Phospho-alpha-D-ribose 1-diphosphate. 5-Phosphoribosylamine + Diphosphate + L-Glutamate <=> L-Glutamine + 5-Phospho-alpha-D-ribose 1-diphosphate + H2O (R01072, EC 2.4.2.14). Catalysed by amidophosphoribosyltransferase: purF (M3M38_05985).
beta-D-Glucose <=> beta-D-Glucose 6-phosphate. ATP + beta-D-Glucose <=> ADP + beta-D-Glucose 6-phosphate (R01600, EC 2.7.1.2). Catalysed by glucokinase: M3M38_01175.
alpha-D-Glucose <=> alpha-D-Glucose 6-phosphate. ATP + alpha-D-Glucose <=> ADP + alpha-D-Glucose 6-phosphate (R01786, EC 2.7.1.2). Catalysed by glucokinase: M3M38_01175.
N6-Acetyl-LL-2,6-diaminoheptanedioate <=> LL-2,6-Diaminoheptanedioate. N6-Acetyl-LL-2,6-diaminoheptanedioate + H2O <=> Acetate + LL-2,6-Diaminoheptanedioate (R02733, EC 3.5.1.47). Catalysed by N-acetyldiaminopimelate deacetylase: M3M38_04120.
(R,R)-Butane-2,3-diol <=> (R)-Acetoin. (R,R)-Butane-2,3-diol + NAD+ <=> (R)-Acetoin + NADH + H+ (R02946, EC 1.1.1.4). Catalysed by meso-butanediol dehydrogenase / (S,S)-butanediol dehydrogenase / diacetyl reductase: M3M38_00410, M3M38_06525.
(S,S)-Butane-2,3-diol <=> (S)-Acetoin. (S,S)-Butane-2,3-diol + NAD+ <=> (S)-Acetoin + NADH + H+ (R03707, EC 1.1.1.76). Catalysed by meso-butanediol dehydrogenase / (S,S)-butanediol dehydrogenase / diacetyl reductase: M3M38_00410, M3M38_06525.
5-Phosphoribosylamine <=> 5'-Phosphoribosylglycinamide. ATP + 5-Phosphoribosylamine + Glycine <=> ADP + Orthophosphate + 5'-Phosphoribosylglycinamide (R04144, EC 6.3.4.13). Catalysed by phosphoribosylamine---glycine ligase: purD (M3M38_06005).
5'-Phosphoribosylglycinamide <=> 5'-Phosphoribosyl-N-formylglycinamide. 10-Formyltetrahydrofolate + 5'-Phosphoribosylglycinamide <=> Tetrahydrofolate + 5'-Phosphoribosyl-N-formylglycinamide (R04325, EC 2.1.2.2). Catalysed by phosphoribosylglycinamide formyltransferase 1: purN (M3M38_05995).
5'-Phosphoribosyl-N-formylglycinamide <=> 2-(Formamido)-N1-(5'-phosphoribosyl)acetamidine. ATP + 5'-Phosphoribosyl-N-formylglycinamide + L-Glutamine + H2O <=> ADP + Orthophosphate + 2-(Formamido)-N1-(5'-phosphoribosyl)acetamidine + L-Glutamate (R04463, EC 6.3.5.3). Catalysed by phosphoribosylformylglycinamidine synthase subunit PurS: purS (M3M38_05970); phosphoribosylformylglycinamidine synthase subunit PurQ / glutaminase: purQ; phosphoribosylformylglycinamidine synthase subunit PurL: purL (M3M38_05980).
2-(Formamido)-N1-(5'-phosphoribosyl)acetamidine <=> Aminoimidazole ribotide. ATP + 2-(Formamido)-N1-(5'-phosphoribosyl)acetamidine <=> ADP + Orthophosphate + Aminoimidazole ribotide (R04208, EC 6.3.3.1). Catalysed by phosphoribosylformylglycinamidine cyclo-ligase: purM (M3M38_05990).
Aminoimidazole ribotide <=> 5-Carboxyamino-1-(5-phospho-D-ribosyl)imidazole. ATP + Aminoimidazole ribotide + HCO3- <=> ADP + Orthophosphate + 5-Carboxyamino-1-(5-phospho-D-ribosyl)imidazole (R07404, EC 6.3.4.18). Catalysed by 5-(carboxyamino)imidazole ribonucleotide synthase: purK (M3M38_05960), M3M38_06330.
5-Carboxyamino-1-(5-phospho-D-ribosyl)imidazole <=> 1-(5-Phospho-D-ribosyl)-5-amino-4-imidazolecarboxylate (R07405, EC 5.4.99.18). Catalysed by 5-(carboxyamino)imidazole ribonucleotide mutase: purE (M3M38_05955).
1-(5-Phospho-D-ribosyl)-5-amino-4-imidazolecarboxylate <=> 1-(5'-Phosphoribosyl)-5-amino-4-(N-succinocarboxamide)-imidazole. ATP + 1-(5-Phospho-D-ribosyl)-5-amino-4-imidazolecarboxylate + L-Aspartate <=> ADP + Orthophosphate + 1-(5'-Phosphoribosyl)-5-amino-4-(N-succinocarboxamide)-imidazole (R04591, EC 6.3.2.6). Catalysed by phosphoribosylaminoimidazole-succinocarboxamide synthase: M3M38_05965.
1-(5'-Phosphoribosyl)-5-amino-4-(N-succinocarboxamide)-imidazole <=> 1-(5'-Phosphoribosyl)-5-amino-4-imidazolecarboxamide. 1-(5'-Phosphoribosyl)-5-amino-4-(N-succinocarboxamide)-imidazole <=> Fumarate + 1-(5'-Phosphoribosyl)-5-amino-4-imidazolecarboxamide (R04559, EC 4.3.2.2). Catalysed by adenylosuccinate lyase: purB (M3M38_03630).
1-(5'-Phosphoribosyl)-5-amino-4-imidazolecarboxamide <=> 1-(5'-Phosphoribosyl)-5-formamido-4-imidazolecarboxamide. 10-Formyltetrahydrofolate + 1-(5'-Phosphoribosyl)-5-amino-4-imidazolecarboxamide <=> Tetrahydrofolate + 1-(5'-Phosphoribosyl)-5-formamido-4-imidazolecarboxamide (R04560, EC 2.1.2.3). Catalysed by phosphoribosylaminoimidazolecarboxamide formyltransferase / IMP cyclohydrolase: purH.
N6-Acetyl-LL-2,6-diaminoheptanedioate <=> N-Acetyl-L-2-amino-6-oxopimelate. N6-Acetyl-LL-2,6-diaminoheptanedioate + 2-Oxoglutarate <=> N-Acetyl-L-2-amino-6-oxopimelate + L-Glutamate (R04467, EC 2.6.1.-). Catalysed by aminotransferase: M3M38_00110, M3M38_06020, M3M38_06555.
meso-2,3-Butanediol <=> (R)-Acetoin. meso-2,3-Butanediol + NAD+ <=> (R)-Acetoin + NADH + H+ (R10505, EC 1.1.1.-). Catalysed by meso-butanediol dehydrogenase / (S,S)-butanediol dehydrogenase / diacetyl reductase: M3M38_00410, M3M38_06525.
UDP-glucose <=> D-Glucose 1-phosphate. UTP + D-Glucose 1-phosphate <=> Diphosphate + UDP-glucose (R00289, EC 2.7.7.9). Catalysed by UTP--glucose-1-phosphate uridylyltransferase: galU (M3M38_03940).
D-Fructose <=> D-Fructose 6-phosphate. ATP + D-Fructose <=> ADP + D-Fructose 6-phosphate (R00760, EC 2.7.1.4). Catalysed by fructokinase: M3M38_02125.
Sucrose <=> D-Fructose. Sucrose + H2O <=> D-Fructose + D-Glucose (R00801, EC 3.2.1.20, 3.2.1.26). Catalysed by alpha-glucosidase: M3M38_04075; beta-fructofuranosidase: M3M38_04020.

Other genes on the map:
plsX (M3M38_01020): phosphate acyltransferase PlsX [K03621; EC 2.3.1.274]

Modules complete in this genome:
Tryptophan biosynthesis, chorismate => tryptophan (M00023)
C10-C20 isoprenoid biosynthesis, bacteria (M00364)

Related pathways:
Glycolysis / Gluconeogenesis; Pentose phosphate pathway; Ubiquinone and other terpenoid-quinone biosynthesis; Arginine biosynthesis; Purine metabolism; Alanine, aspartate and glutamate metabolism; Glycine, serine and threonine metabolism; Monobactam biosynthesis; Cysteine and methionine metabolism; Valine, leucine and isoleucine degradation; Valine, leucine and isoleucine biosynthesis; Lysine biosynthesis; Tryptophan metabolism; Phenylalanine, tyrosine and tryptophan biosynthesis; Cyanoamino acid metabolism; Starch and sucrose metabolism; Streptomycin biosynthesis; Glycerophospholipid metabolism; Glyoxylate and dicarboxylate metabolism; Butanoate metabolism; Riboflavin metabolism; Pantothenate and CoA biosynthesis; Terpenoid backbone biosynthesis
